One subsystem of 2014_09_17_model (marichards/methanococcus), a genome-scale metabolic model of an organism or community that the file does not name: 10 reactions and 12 genes.
The model file names no subsystems; reactions are grouped by the subsystem or pathway that their identifiers have in BiGG, VMH, KEGG or MetaCyc, so a group may be only a fragment of its pathway.

1. 5-Amino-2-oxopentanoate:2-oxoglutarate aminotransferase, EC 2.6.1.9
   2-Oxoglutarate + L-histidinol-phosphate ⇌ L-Glutamate + imidazole_acetol-phosphate  (cytosol)
   Genes: mmp1216 and mmp1527

2. 1-(5-Phospho-D-ribosyl)-ATP:pyrophosphate phosphoribosyl-transferase, EC 2.4.2.17
   ATP + PRPP → PPi + Phosphoribosyl-ATP  (cytosol)
   Genes: mmp0947

3. Phosphoribosyl-ATP pyrophosphohydrolase, EC 3.6.1.31
   H2O + Phosphoribosyl-ATP → PPi + Phosphoribosyl-AMP  (cytosol)
   Genes: mmp0280 and mmp0051

4. 1-(5-phospho-D-ribosyl)-AMP 1,6-hydrolase, EC 3.5.4.19
   H2O + Phosphoribosyl-AMP ⇌ phosphoribosylformiminoaicar-phosphate  (cytosol)
   Genes: mmp0280 and mmp0051

5. N-(5'-Phospho-D-ribosylformimino)-5-amino-1-, EC 5.3.1.16
   phosphoribosylformiminoaicar-phosphate ⇌ phosphoribulosylformimino-AICAR-phosphate  (cytosol)
   Genes: mmp0417

6. Imidazole-glycerol-3-phosphate synthase, EC 2.4.2.-, 4.1.3.-, 4.3.2.10
   L-Glutamine + phosphoribulosylformimino-AICAR-phosphate → H + L-Glutamate + AICAR + D-erythro-imidazol-glycerol-phosphate  (cytosol)
   Genes: (mmp0256 or mmp1082) and (mmp1722 or mmp1083)

7. D-erythro-1-(Imidazol-4-yl)glycerol 3-phosphate hydro-lyase, EC 4.2.1.19
   D-erythro-imidazol-glycerol-phosphate → H2O + imidazole_acetol-phosphate  (cytosol)
   Genes: mmp0548

8. L-Histidinol-phosphate phosphohydrolase, EC 3.1.3.15
   H2O + L-histidinol-phosphate → H + Phosphate + L-Histidinol  (cytosol)
   Genes: mmp0548

9. L-Histidinol:NAD+ oxidoreductase, EC 1.1.1.23
   NAD + L-Histidinol ⇌ H + NADH + L-Histidinal  (cytosol)
   Genes: mmp0968

10. L-Histidinal:NAD+ oxidoreductase, EC 1.1.1.23
   H2O + NAD + L-Histidinal → 2 H + NADH + L-Histidine  (cytosol)
   Genes: mmp0968

Genes: mmp0280, mmp0051, mmp0417, mmp1216, mmp1527, mmp0968, mmp0548, mmp0947, mmp0256, mmp1082, mmp1722, mmp1083

Subsystem: Histidine metabolism